Cardiolipin Biosynthesis CL(i-12:0/14:0/i-21:0/24:0) (SMP0310389)

Organism: Mus musculus
Category: Metabolite Pathway / Metabolic

Description
Cardiolipin (CL) is an important component of the inner mitochondrial membrane where it constitutes about 20% of the total lipid composition. It is essential for the optimal function of numerous enzymes that are involved in mitochondrial energy metabolism (Wikipedia). Cardiolipin biosynthesis occurs mainly in the mitochondria, but there also exists an alternative synthesis route for CDP-diacylglycerol that takes place in the endoplasmic reticulum. This second route may supplement this pathway. All membrane-localized enzymes are coloured dark green in the image. First, dihydroxyacetone phosphate (or glycerone phosphate) from glycolysis is used by the cytosolic enzyme glycerol-3-phosphate dehydrogenase [NAD(+)] to synthesize sn-glycerol 3-phosphate. Second, the mitochondrial outer membrane enzyme glycerol-3-phosphate acyltransferase esterifies an acyl-group to the sn-1 position of sn-glycerol 3-phosphate to form 1-acyl-sn-glycerol 3-phosphate (lysophosphatidic acid or LPA). Third, the enzyme 1-acyl-sn-glycerol-3-phosphate acyltransferase converts LPA into phosphatidic acid (PA or 1,2-diacyl-sn-glycerol 3-phosphate) by esterifying an acyl-group to the sn-2 position of the glycerol backbone. PA is then transferred to the inner mitochondrial membrane to continue cardiolipin synthesis. Fourth, magnesium-dependent phosphatidate cytidylyltransferase catalyzes the conversion of PA into CDP-diacylglycerol. Fifth, CDP-diacylglycerol--glycerol-3-phosphate 3-phosphatidyltransferase synthesizes phosphatidylglycerophosphate (PGP). Sixth, phosphatidylglycerophosphatase and protein-tyrosine phosphatase dephosphorylates PGP to form phosphatidylglycerol (PG). Last, cardiolipin synthase catalyzes the synthesis of cardiolipin by transferring a phosphatidyl group from a second CDP-diacylglycerol to PG. It requires a divalent metal cation cofactor.

References
PMID 3027100, PMID 3755721, PMID 3015943, PMID 1721057, PMID 16682971, PMID 16141072